Inositol phosphate metabolism in an organism or community that the file does not name
Subsystem of Model Exported from COBRA Toolbox (emilpaulitz/PCM), a genome-scale metabolic model of an organism or community that the file does not name. It holds 6 reactions and 3 genes.

- D-Glucose 6-phosphate + 0.447474 prot_standard -> 1D-myo-Inositol 3-phosphate in the chloroplast. 1D-myo-inositol-3-phosphate lyase (isomerizing) (EC 5.5.1.4), no gene assigned.
- H2O, water + 1D-myo-Inositol 3-phosphate + 0.0419206 prot_Q94F00 -> Orthophosphate + 2 H+, proton + myo-Inositol in the chloroplast. 1D-myo-inositol 3-phosphate phosphohydrolase (EC 3.1.3.25), encoded by At1g31190. Imported from aragem model, gpr from Uniprot
- Adenosine 5-triphosphate + H+, proton + myo-Inositol + 0.447474 prot_standard -> Adenosine 5-diphosphate + 1D-myo-Inositol 3-phosphate in the chloroplast. ATP:1D-myo-inositol 3-phosphotransferase; (EC 2.7.1.64), no gene assigned. Evidence and GPR from Uniprot or BRENDA
- H2O, water + 1D-myo-Inositol 3-phosphate + 0.03963 prot_Q6NPM8 -> Orthophosphate + 2 H+, proton + myo-Inositol in the chloroplast. 1D-myo-inositol 3-phosphate phosphohydrolase (EC 3.1.3.25), encoded by At4g39120. Imported from aragem model, gpr from Uniprot
- Glyceraldehyde 3-phosphate + 0.00227774 prot_G00572 -> glycerone phosphate in the chloroplast. D-glyceraldehyde-3-phosphate aldose-ketose-isomerase (EC 5.3.1.1), encoded by ATTul_0_2G21180.
- glycerone phosphate + 0.00711163 prot_G00572 -> Glyceraldehyde 3-phosphate in the chloroplast. D-glyceraldehyde-3-phosphate aldose-ketose-isomerase (reversible) (EC 5.3.1.1), encoded by ATTul_0_2G21180.